One subsystem of Bacteroides_carvme_arul (Aruldoss-Immanuel/Community_model), a genome-scale metabolic model of an organism or community that the file does not name: 4 reactions and 2 genes.
The model file names no subsystems; reactions are grouped by the subsystem or pathway that their identifiers have in BiGG, VMH, KEGG or MetaCyc, so a group may be only a fragment of its pathway.

- 4-Amino-5-hydroxymethyl-2-methylpyrimidine + CTP -> 4-Amino-2-methyl-5-phosphomethylpyrimidine + CDP + H+ in the cytosol. Hydroxymethylpyrimidine kinase (CTP), encoded by QMW87819_1.
- 4-Amino-5-hydroxymethyl-2-methylpyrimidine + UTP -> 4-Amino-2-methyl-5-phosphomethylpyrimidine + H+ + UDP in the cytosol. Hydroxymethylpyrimidine kinase (UTP), encoded by QMW87819_1.
- 4-Amino-5-hydroxymethyl-2-methylpyrimidine + GTP -> 4-Amino-2-methyl-5-phosphomethylpyrimidine + GDP + H+ in the cytosol. Hydroxymethylpyrimidine kinase (GTP), encoded by QMW87819_1.
- D-4'-Phosphopantothenate + CTP + L-Cysteine -> N-((R)-4-Phosphopantothenoyl)-L-cysteine + CDP + H+ + Phosphate in the cytosol. Phosphopantothenate-cysteine ligase (EC 6.3.2.5), encoded by QMW88355_1.

Subsystem: Vitamins and Cofactor Biosynthesis